# Hexuronide and Hexuronate Degradation (SMP0428129)

Organism: Bacteroides sp. 3_1_23
Category: Metabolite Pathway / Metabolic
Propagated by homology from SMP0000854

## Description
Beta-D-glucuronosides, D-glucuronate and D-fructuronate can be used as a source of carbon for E.coli. They are imported into E.coli's periplasmic space by membrane-associated protein (UidC/gusC), and are further imported into cytoplasm by hydrogen symporter. Beta-glucuronides undergoes hydrolysis by beta-D-glucuronidase to form D-glucuronate. D-glucuronate is isomerized by D-glucuronate isomerase to form D-fructuronate. D-fructuronate is further reduced to D-mannonate by D-mannonate oxidoreductase. D-mannonate dehydratase dehydrated to yield 2-dehydro-3-deoxy-D-gluconate. At this point, a common enzyme, 2-keto-3-deoxygluconokinase, phosphorylates 2-dehydro-3-deoxy-D-gluconate to yield 2-dehydro-3-deoxy-D-gluconate-6-phosphate. This product is then process by KHG/KDPG aldolase which in turn produces D-Glyceraldehyde 3-phosphate and Pyruvic Acid which then go into their respective sub pathways: glycolysis and pyruvate dehydrogenase. The pathway can also start from 3 other points: a hydrogen ion symporter (gluconate/fructuronate transporter GntP) of D-fructuronate, a hydrogen ion symporter (Hexuronate transporter) of aldehydo-D-galacturonate that spontaneously turns into D-tagaturonate. This compound can also be obtained by the reaction of aldehydo-L-galactonate with a NAD dependent l-galactonate oxidoreductase resulting in the release of NADH, hydrogen ion. Tagaturonate then undergoes an NADH-dependent reduction to D-altronate through an altronate oxidoreductase. D-altronate undergoes dehydration to yield 2-dehydro-3-deoxy-D-gluconate, the third and last point where the reaction can start from a hydrogen symporter of a 2-dehydro-3-deoy-D-gluconate.